bin36.mdl (vicru93/Community-scale-metabolic-modelling-in-AD): Pyruvate metabolism
Organism: an organism or community that the file does not name
3 reactions and 3 genes.
The model file names no subsystems; reactions are grouped by the subsystem or pathway that their identifiers have in BiGG, VMH, KEGG or MetaCyc, so a group may be only a fragment of its pathway.

1. ATP:pyruvate,water phosphotransferase, EC 2.7.9.2
   H2O + ATP + Pyruvate => Phosphate + AMP + Phosphoenolpyruvate + 3 H+  (cytosol)
   Genes: bin36.fa_assembly.RAST.CDS.565_mRNA and bin36.fa_assembly.RAST.CDS.565

2. Acetyl phosphate phosphohydrolase, EC 3.6.1.7
   H2O + Acetylphosphate => Phosphate + Acetate + H+  (cytosol)
   Genes: bin36.fa_assembly.RAST.CDS.1055

3. lactate racemase, EC 5.1.2.1
   D-Lactate => L-Lactate  (cytosol)